One subsystem of Path2Models BMID000000142844, a genome-scale metabolic model of Escherichia coli Xuzhou21: 31 reactions and 34 genes.
The model assigns no subsystems; reactions are grouped by the KEGG pathway of their KEGG reaction, so a group may be only a fragment of its pathway. Arrows are two-way because the pipeline did not curate directions.

- alpha-D-glucose 6-phosphate(2-) <=> alpha-D-glucose 1-phosphate(2-) in the intracellular. alpha-D-Glucose 1-phosphate 1,6-phosphomutase (EC 5.4.2.10, 5.4.2.2, 5.4.2.5, 5.4.2.6, 5.4.2.8), encoded by CDCO157_0699.
- H(+) + diphosphate(3-) + UDP-D-glucose(2-) <=> H(+) + UTP (3-) + alpha-D-glucose 1-phosphate(2-) in the intracellular. UTP:alpha-D-glucose-1-phosphate uridylyltransferase (EC 2.7.7.9), encoded by CDCO157_1667 or CDCO157_2626.
- alpha-D-galactose 1-phosphate(2-) + UDP-D-glucose(2-) <=> alpha-D-glucose 1-phosphate(2-) + UDP-alpha-D-galactose in the intracellular. UDP-glucose:alpha-D-galactose-1-phosphate uridylyltransferase (EC 2.7.7.12), encoded by CDCO157_0766.
- UDP-D-glucose(2-) <=> UDP-alpha-D-galactose in the intracellular. UDP-glucose 4-epimerase (EC 5.1.3.2), encoded by CDCO157_0767.
- H(+) + diphosphate(3-) + UDP-alpha-D-galactose <=> H(+) + UTP (3-) + alpha-D-galactose 1-phosphate(2-) in the intracellular. UTP:alpha-D-galactose-1-phosphate uridylyltransferase (EC 2.7.7.10), encoded by CDCO157_0766.
- H(+) + alpha-D-galactose 1-phosphate(2-) + ADP <=> ATP + D-galactopyranose in the intracellular. ATP:D-galactose 1-phosphotransferase (EC 2.7.1.6), encoded by CDCO157_0765.
- raffinose + D-galactopyranose <=> stachyose + H2O in the intracellular. R03634 (EC 3.2.1.22), encoded by CDCO157_4786.
- stachyose + H2O <=> beta-D-fructofuranose + manninotriose in the intracellular. Stachyose fructohydrolase (EC 3.2.1.26), encoded by CDCO157_3007.
- melibiose + D-galactopyranose <=> manninotriose + H2O in the intracellular. R05549 (EC 3.2.1.22), encoded by CDCO157_4786.
- sucrose + H2O <=> beta-D-fructofuranose + D-glucopyranose in the intracellular. sucrose glucohydrolase (EC 3.2.1.10, 3.2.1.20, 3.2.1.26, 3.2.1.48), encoded by CDCO157_0441 or CDCO157_4539.
- H2O + raffinose <=> melibiose + beta-D-fructofuranose in the intracellular. Raffinose fructohydrolase (EC 3.2.1.26), encoded by CDCO157_3007.
- melibiose + H2O <=> D-glucopyranose + D-galactopyranose in the intracellular. melibiose galactohydrolase (EC 3.2.1.20, 3.2.1.22), encoded by CDCO157_4786.
- H2O + raffinose <=> sucrose + D-galactopyranose in the intracellular. Raffinose galactohydrolase (EC 3.2.1.22), encoded by CDCO157_4786.
- H2O + 3-beta-D-galactosyl-sn-glycerol <=> alditol + D-galactopyranose in the intracellular. Galactosylglycerol galactohydrolase (EC 3.2.1.22), encoded by CDCO157_4786.
- H2O + Epimelibiose <=> D-mannopyranose + D-galactopyranose in the intracellular. Epimelibiose galactohydrolase (EC 3.2.1.22), encoded by CDCO157_4786.
- H2O + 1-O-β-D-glucopyranosyl-D-mannitol <=> D-glucitol + D-galactopyranose in the intracellular. Melibiitol galactohydrolase (EC 3.2.1.22), encoded by CDCO157_4786.
- H2O + alpha-D-galactosyl-(1->3)-1D-myo-inositol <=> myo-inositol + D-galactopyranose in the intracellular. 3-O-alpha-D-Galactosyl-1D-myo-inositol galactohydrolase (EC 3.2.1.22), encoded by CDCO157_4786.
- H2O + lactose <=> D-galactopyranose + alpha-D-glucose in the intracellular. Lactose galactohydrolase (EC 3.2.1.108, 3.2.1.23), encoded by CDCO157_0385 or CDCO157_3699 or CDCO157_3700.
- H(+) + alpha-D-glucose 6-phosphate(2-) + ADP <=> ATP + alpha-D-glucose in the intracellular. ATP:alpha-D-glucose 6-phosphotransferase (EC 2.7.1.1, 2.7.1.2), encoded by CDCO157_3032.
- H2O + alpha-D-glucose 6-phosphate(2-) <=> phosphate + alpha-D-glucose in the intracellular. alpha-D-Glucose 6-phosphate phosphohydrolase (EC 3.1.3.9), encoded by CDCO157_3032.
- H2O + galactan <=> galactan + D-galactopyranose in the intracellular. Galactan galactohydrolase (EC 3.2.1.23), encoded by CDCO157_0385.
- 2 H(+) + D-tagatose 1,6-bisphosphate + UDP <=> UTP (3-) + D-tagatofuranose 6-phosphate(2-) in the intracellular. UTP:D-Tagatose 6-phosphate 1-phosphotransferase (EC 2.7.1.11), encoded by CDCO157_2263 or CDCO157_4580.
- H(+) + NADH(2-) + D-tagatofuranose 6-phosphate(2-) <=> galactitol 1-phosphate + NAD(+) in the intracellular. Galactitol-1-phosphate:NAD oxidoreductase (EC 1.1.1.-, 1.1.1.251), encoded by CDCO157_2671.
- 2 H(+) + galactitol 1-phosphate + Protein histidine <=> galactitol + Protein N(pi)-phospho-L-histidine in the intracellular. Protein-N(pai)-phosphohistidine:sugar N(pai)-phosphotransferase (EC 2.7.1.69), encoded by CDCO157_2672 or CDCO157_2673 or CDCO157_2674 or CDCO157_4087 or CDCO157_4088 or CDCO157_4089.
- 2 H(+) + Protein histidine + N-acetyl-D-galactosamine 6-phosphate <=> N-acetyl-D-galactosamine + Protein N(pi)-phospho-L-histidine in the intracellular. Protein-N(pai)-phosphohistidine:N-Acetyl-D-galactosamine N(pai)-phosphotransferase (EC 2.7.1.69), encoded by CDCO157_3752 or CDCO157_3753 or CDCO157_3754 or CDCO157_3755.
- 2 H(+) + D-galactosamine 6-phosphate + Protein histidine <=> Protein N(pi)-phospho-L-histidine + D-Chondrosamine in the intracellular. Protein-N(pai)-phosphohistidine:D-Galactosamine N(pai)-phosphotransferase (EC 2.7.1.69), encoded by CDCO157_3755 or CDCO157_3759 or CDCO157_3760.
- H(+) + D-tagatose 1,6-bisphosphate + ADP <=> ATP + D-tagatofuranose 6-phosphate(2-) in the intracellular. ATP:D-tagatose-6-phosphate 1-phosphotransferase (EC 2.7.1.11, 2.7.1.144, 2.7.1.145, 2.7.1.56), encoded by CDCO157_2263 or CDCO157_4580.
- 2 H(+) + D-tagatose 1,6-bisphosphate + CDP <=> CTP(3-) + D-tagatofuranose 6-phosphate(2-) in the intracellular. CTP:D-Tagatose 6-phosphate 1-phosphotransferase (EC 2.7.1.11), encoded by CDCO157_2263 or CDCO157_4580.
- 2 H(+) + D-tagatose 1,6-bisphosphate + IDP <=> ITP(3-) + D-tagatofuranose 6-phosphate(2-) in the intracellular. ITP:D-Tagatose 6-phosphate 1-phosphotransferase (EC 2.7.1.11), encoded by CDCO157_2263 or CDCO157_4580.
- D-tagatose 1,6-bisphosphate <=> D-glyceraldehyde 3-phosphate + glycerone phosphate in the intracellular. D-tagatose 1,6-bisphosphate D-glyceraldehyde-3-phosphate-lyase (glycerone-phosphate-forming) (EC 4.1.2.40), encoded by CDCO157_2675 or CDCO157_2676 or CDCO157_3751 or CDCO157_3758.
- H2O + N-acetyl-D-galactosamine 6-phosphate <=> acetate + D-galactosamine 6-phosphate in the intracellular. N-acetyl-D-galactosamine 6-phosphate amidohydrolase (EC 3.5.1.25), encoded by CDCO157_3756.

Genes: CDCO157_0699, CDCO157_3032, CDCO157_1667, CDCO157_2626, CDCO157_2671, CDCO157_2672, CDCO157_2673, CDCO157_2674, CDCO157_4087, CDCO157_4088, CDCO157_4089, CDCO157_4786, CDCO157_2263, CDCO157_4580, CDCO157_2675, CDCO157_2676, CDCO157_3751, CDCO157_3758, CDCO157_3007, CDCO157_0441, CDCO157_4539, CDCO157_0385, CDCO157_3699, CDCO157_3700, CDCO157_0767, CDCO157_0766, CDCO157_0765, CDCO157_3752, CDCO157_3753, CDCO157_3754, CDCO157_3755, CDCO157_3756, CDCO157_3759, CDCO157_3760

Subsystem: Galactose metabolism